Butanoate metabolism in Escherichia coli 042
Subsystem of AGORA2 Escherichia coli 042, a genome-scale metabolic model of Escherichia coli 042, version 2.01. It holds 8 reactions and 9 genes.

1. (S)-3-Hydroxybutanoyl-coa[c] 3-epimerase (3HBCOAE), EC 5.1.2.3
   (S)-3-hydroxybutanoyl-CoA(4-) <=> (R)-3-hydroxybutanoyl-CoA(4-)  (cytosol)
   Genes: (EC042_RS13800 or EC042_RS22490) or (EC042_RS13800 or EC042_RS22490)

2. Acetyl-CoA:acetoacetyl-CoA transferase, reversible (ACACCTr), EC 2.8.3.8
   Acetoacetyl-CoA + Acetate <=> Acetoacetate + Acetyl-CoA  (cytosol)
   Genes: (EC042_RS09875 or EC042_RS13190) and (EC042_RS13195 or EC042_RS09875)

3. Acetyl-CoA:butyrate-CoA transferase, reversible (BUTCTr), EC 2.8.3.8
   Acetate + Butanoyl-CoA <=> Acetyl-CoA + Butyrate  (cytosol)
   Genes: (EC042_RS09875 or EC042_RS13195) and (EC042_RS13190 or EC042_RS09875)

4. glutaryl-CoA dehydrogenase (GLUTCOADH2), EC 1.3.8.6
   Flavin adenine dinucleotide oxidized + glutaryl-CoA(5-) + proton => crotonoyl-CoA(4-) + Carbon dioxide + Flavin adenine dinucleotide reduced  (cytosol)

5. acyl-CoA dehydrogenase (butanoyl-CoA) (ACOAD1), EC 1.3.8.1
   crotonoyl-CoA(4-) + proton + Nicotinamide adenine dinucleotide - reduced <=> Butanoyl-CoA + Nicotinamide adenine dinucleotide  (cytosol)
   Genes: EC042_RS01290

6. malate decarboxylating oxidoreductase (decarboxylating) (MALDDH), EC 1.1.1.83
   D-Malate + Nicotinamide adenine dinucleotide => Carbon dioxide + Nicotinamide adenine dinucleotide - reduced + Pyruvate  (cytosol)
   Genes: EC042_RS10435 and EC042_RS10435

7. succinate-semialdehyde dehydrogenase (NAD), reversible (SSALxr), EC 1.2.1.16, 1.2.1.24
   Water + Nicotinamide adenine dinucleotide + Succinic semialdehyde <=> 2 proton + Nicotinamide adenine dinucleotide - reduced + Succinate  (cytosol)
   Genes: EC042_RS08760

8. succinate-semialdehyde dehydrogenase (NADP), reversible (SSALyr), EC 1.2.1.16
   Water + Nicotinamide adenine dinucleotide phosphate + Succinic semialdehyde <=> 2 proton + Nicotinamide adenine dinucleotide phosphate - reduced + Succinate  (cytosol)
   Genes: EC042_RS15295

Genes: EC042_RS13800, EC042_RS22490, EC042_RS09875, EC042_RS13190, EC042_RS13195, EC042_RS01290, EC042_RS10435, EC042_RS08760, EC042_RS15295